Cardiolipin Biosynthesis CL(13:0/a-13:0/i-15:0/16:0) (SMP0270714)

Organism: Mus musculus
Category: Metabolite Pathway / Metabolic

Summary:
Cardiolipin (CL) is an important component of the inner mitochondrial membrane where it constitutes about 20% of the total lipid composition. It is essential for the optimal function of numerous enzymes that are involved in mitochondrial energy metabolism (Wikipedia). Cardiolipin biosynthesis occurs mainly in the mitochondria, but there also exists an alternative synthesis route for CDP-diacylglycerol that takes place in the endoplasmic reticulum. This second route may supplement this pathway. All membrane-localized enzymes are coloured dark green in the image. First, dihydroxyacetone phosphate (or glycerone phosphate) from glycolysis is used by the cytosolic enzyme glycerol-3-phosphate dehydrogenase [NAD(+)] to synthesize sn-glycerol 3-phosphate. Second, the mitochondrial outer membrane enzyme glycerol-3-phosphate acyltransferase esterifies an acyl-group to the sn-1 position of sn-glycerol 3-phosphate to form 1-acyl-sn-glycerol 3-phosphate (lysophosphatidic acid or LPA). Third, the enzyme 1-acyl-sn-glycerol-3-phosphate acyltransferase converts LPA into phosphatidic acid (PA or 1,2-diacyl-sn-glycerol 3-phosphate) by esterifying an acyl-group to the sn-2 position of the glycerol backbone. PA is then transferred to the inner mitochondrial membrane to continue cardiolipin synthesis. Fourth, magnesium-dependent phosphatidate cytidylyltransferase catalyzes the conversion of PA into CDP-diacylglycerol. Fifth, CDP-diacylglycerol--glycerol-3-phosphate 3-phosphatidyltransferase synthesizes phosphatidylglycerophosphate (PGP). Sixth, phosphatidylglycerophosphatase and protein-tyrosine phosphatase dephosphorylates PGP to form phosphatidylglycerol (PG). Last, cardiolipin synthase catalyzes the synthesis of cardiolipin by transferring a phosphatidyl group from a second CDP-diacylglycerol to PG. It requires a divalent metal cation cofactor.

References:
PMID 3027100, PMID 3755721, PMID 3015943, PMID 1721057, PMID 16682971, PMID 16141072